YL31 (AGStecher/OMM12-Resource): L-leucine degradation III
Organism: Flavonifractor plautii
21 reactions and 6 genes.

1. Ethanol:NAD+ oxidoreductase, EC 1.1.1.1
   NAD + Ethanol <=> H+ + NADH + Acetaldehyde  (cytosol)
   Genes: QQR05136_1

2. Glycerol:NAD+ oxidoreductase, EC 1.1.1.1
   NAD + Glycerol <=> H+ + NADH + D-Glyceraldehyde  (cytosol)
   Genes: QQR04639_1 or QQR05136_1

3. L-Leucine:2-oxoglutarate aminotransferase, EC 2.6.1.42
   2-Oxoglutarate + L-Leucine <=> L-Glutamate + 4MOP  (cytosol)
   Genes: QQR07484_1

4. L-Valine:2-oxoglutarate aminotransferase, EC 2.6.1.42
   2-Oxoglutarate + L-Valine <=> L-Glutamate + 3-Methyl-2-oxobutanoate  (cytosol)
   Genes: QQR07484_1

5. L-Isoleucine:2-oxoglutarate aminotransferase, EC 2.6.1.42
   2-Oxoglutarate + L-Isoleucine <=> L-Glutamate + 3MOP  (cytosol)
   Genes: QQR07484_1

6. (3S)-3-Methyl-2-oxopentanoate carboxy-lyase, EC 4.1.1.72
   H+ + 3MOP => CO2 + 2-Methylbutanal  (cytosol)

7. Retinol:NAD+ oxidoreductase, EC 1.1.1.1
   NAD + Retinol <=> H+ + NADH + Retinal  (cytosol)
   Genes: QQR05136_1

8. Propane-1,3-diol:NAD+ 1-oxidoreductase, EC 1.1.1.1
   H+ + NADH + Propanal <=> NAD + Optal  (cytosol)
   Genes: QQR05136_1 or QQR05699_1 or QQR06540_1 or QQR06779_1

9. Phenylethylalcohol:NAD+ oxidoreductase, EC 1.1.1.1
   NAD + 2-phenylethanol <=> H+ + NADH + alpha-Tolualdehyde  (cytosol)
   Genes: QQR05136_1

10. 4-Hydroxyphenylethanol:NAD+ oxidoreductase, EC 1.1.1.1
   NAD + Tyrosol <=> H+ + NADH + 4-Hydroxyphenylacetaldehyde  (cytosol)
   Genes: QQR05136_1

11. rxn03282, EC 1.1.1.1
   NAD + 5beta-Cholestane-3alpha,7alpha,26-triol <=> H+ + NADH + 3alpha,7alpha-Dihydroxy-5beta-cholestan-26-al  (cytosol)
   Genes: QQR05136_1

12. 3,4-Dihydroxyphenylethyleneglycol:NAD+ oxidoreductase, EC 1.1.1.1
   NAD + 3,4-Dihydroxyphenylethyleneglycol <=> H+ + NADH + 3,4-Dihydroxymandelaldehyde  (cytosol)
   Genes: QQR05136_1

13. 3-Methylbutanol:NAD(P) oxidoreductase, EC 1.1.1.1
   NAD + Isoamyl alcohol <=> H+ + NADH + 3-Methylbutanal  (cytosol)
   Genes: QQR05136_1

14. 1-hydroxymethylnaphthalene:NAD+ oxidoreductase, EC 1.1.1.1
   NAD + 1-Naphthalenemethanol <=> H+ + NADH + 1-Naphthaldehyde  (cytosol)
   Genes: QQR05136_1

15. (2-naphthyl)methanol:NAD+ oxidoreductase, EC 1.1.1.1
   NAD + (2-Naphthyl)methanol <=> H+ + NADH + 2-Naphthaldehyde  (cytosol)
   Genes: QQR05136_1

16. Trichloroethanol:NAD+ oxidoreductase, EC 1.1.1.1
   H+ + NADH + Chloral hydrate => H2O + NAD + Trichloroethanol  (cytosol)
   Genes: QQR05136_1

17. alcophosphamide:NAD+ oxidoreductase, EC 1.1.1.1
   H+ + NADH + Aldophosphamide <=> NAD + Alcophosphamide  (cytosol)
   Genes: QQR05136_1

18. 2-phenyl-1,3-propanediol monocarbamate:NAD+ oxidoreductase, EC 1.1.1.1
   NAD + 2-Phenyl-1,3-propanediol monocarbamate <=> H+ + NADH + 3-Carbamoyl-2-phenylpropionaldehyde  (cytosol)
   Genes: QQR05136_1

19. 4-hydroxy-5-phenyltetrahydro-1,3-oxazin-2-one:NAD+ oxidoreductase, EC 1.1.1.1
   NAD + 4-Hydroxy-5-phenyltetrahydro-1,3-oxazin-2-one <=> H+ + NADH + 5-Phenyl-1,3-oxazinane-2,4-dione  (cytosol)
   Genes: QQR05136_1

20. trans-3-Chloro-2-propene-1-ol:NAD+ oxidoreductase, EC 1.1.1.1
   NAD + trans-3-Chloro-2-propene-1-ol <=> H+ + NADH + 3-Chloroallyl aldehyde  (cytosol)
   Genes: QQR05136_1

21. cis-3-Chloro-2-propene-1-ol:NAD+ oxidoreductase, EC 1.1.1.1
   NAD + cis-3-Chloro-2-propene-1-ol <=> H+ + NADH + cis-3-Chloroallyl aldehyde  (cytosol)
   Genes: QQR05136_1

Genes: QQR05136_1, QQR04639_1, QQR07484_1, QQR05699_1, QQR06540_1, QQR06779_1